# Metabolic pathways - Dactylosporangium vinaceum NRRL B-16297 (part 2 of 10)
KEGG pathway dvc01100
Organism: Dactylosporangium vinaceum NRRL B-16297 (Prokaryotes > Bacteria > Actinomycetota > Dactylosporangium)
Genes are placed on KEGG's reference pathway by orthology. The organism may not use every step.

[Lysine biosynthesis, succinyl-DAP pathway, aspartate => lysine (module M00016, complete in this genome)]
9) meso-2,6-Diaminoheptanedioate <=> L-Lysine. meso-2,6-Diaminoheptanedioate <=> L-Lysine + CO2 (R00451, EC 4.1.1.20). Catalysed by diaminopimelate decarboxylase: lysA (Dvina_07185), Dvina_38590.

[Methionine biosynthesis, aspartate => homoserine => methionine (module M00017, complete in this genome)]
1) L-Aspartate <=> 4-Phospho-L-aspartate. Reaction R00480 (Dvina_50725), as in step 1 of module M00016.
2) 4-Phospho-L-aspartate <=> L-Aspartate 4-semialdehyde. Reaction R02291 (Dvina_44710, Dvina_50720), as in step 2 of module M00016.
3) L-Aspartate 4-semialdehyde <=> L-Homoserine. L-Homoserine + NAD+ <=> L-Aspartate 4-semialdehyde + NADH + H+ (R01773, EC 1.1.1.3). Catalysed by homoserine dehydrogenase: Dvina_07190. Alternatively: L-Homoserine + NADP+ <=> L-Aspartate 4-semialdehyde + NADPH + H+ (R01775, EC 1.1.1.3). Catalysed by homoserine dehydrogenase: Dvina_07190.
4) L-Homoserine <=> O-Succinyl-L-homoserine. Succinyl-CoA + L-Homoserine <=> CoA + O-Succinyl-L-homoserine (R01777, EC 2.3.1.46). Catalysed by homoserine O-acetyltransferase/O-succinyltransferase: Dvina_29055.
5) O-Succinyl-L-homoserine <=> L-Cystathionine. O-Succinyl-L-homoserine + L-Cysteine <=> L-Cystathionine + Succinate (R03260, EC 2.5.1.48). Catalysed by cystathionine gamma-synthase: Dvina_49020.
6) From the product of step 3: L-Homoserine <=> O-Phospho-L-homoserine. ATP + L-Homoserine <=> ADP + O-Phospho-L-homoserine (R01771, EC 2.7.1.39). Catalysed by homoserine kinase: Dvina_07220.
7) O-Phospho-L-homoserine <=> L-Cystathionine. Reaction R13363. No gene is listed for this step.
8) L-Cystathionine <=> L-Homocysteine. L-Cystathionine + H2O <=> L-Homocysteine + Ammonia + Pyruvate (R01286, EC 4.4.1.13). Catalysed by cysteine-S-conjugate beta-lyase: Dvina_22505, Dvina_23910.
9) L-Homocysteine <=> L-Methionine. 5-Methyltetrahydrofolate + L-Homocysteine <=> Tetrahydrofolate + L-Methionine (R00946, EC 2.1.1.13). Catalysed by 5-methyltetrahydrofolate--homocysteine methyltransferase: metH (Dvina_37095). Alternatively: 5-Methyltetrahydropteroyltri-L-glutamate + L-Homocysteine <=> Tetrahydropteroyltri-L-glutamate + L-Methionine (R04405, EC 2.1.1.14). Catalysed by 5-methyltetrahydropteroyltriglutamate--homocysteine methyltransferase: Dvina_10415.

[Heme biosynthesis, plants and bacteria, glutamate => heme (module M00121, complete in this genome)]
1) L-Glutamate <=> L-Glutamyl-tRNA(Glu). tRNA(Glu) + L-Glutamate + ATP <=> L-Glutamyl-tRNA(Glu) + Diphosphate + AMP (R05578, EC 6.1.1.17). Catalysed by glutamyl-tRNA synthetase: Dvina_21830.
2) L-Glutamyl-tRNA(Glu) <=> (S)-4-Amino-5-oxopentanoate. L-Glutamyl-tRNA(Glu) + NADPH + H+ <=> (S)-4-Amino-5-oxopentanoate + tRNA(Glu) + NADP+ (R04109, EC 1.2.1.70). Catalysed by glutamyl-tRNA reductase: Dvina_03775.
3) (S)-4-Amino-5-oxopentanoate <=> 5-Aminolevulinate. 5-Aminolevulinate <=> (S)-4-Amino-5-oxopentanoate (R02272, EC 5.4.3.8). Catalysed by glutamate-1-semialdehyde 2,1-aminomutase: hemL (Dvina_00680), Dvina_05440, Dvina_39090, Dvina_44050.
4) 5-Aminolevulinate <=> Porphobilinogen. 2 5-Aminolevulinate <=> Porphobilinogen + 2 H2O (R00036, EC 4.2.1.24). Catalysed by porphobilinogen synthase: hemB (Dvina_03790).
5) Porphobilinogen <=> Hydroxymethylbilane. 4 Porphobilinogen + H2O <=> Hydroxymethylbilane + 4 Ammonia (R00084, EC 2.5.1.61). Catalysed by hydroxymethylbilane synthase: hemC (Dvina_03780).
6) Hydroxymethylbilane <=> Uroporphyrinogen III. Hydroxymethylbilane <=> Uroporphyrinogen III + H2O (R03165, EC 4.2.1.75). Catalysed by uroporphyrinogen-III synthase: Dvina_49625; uroporphyrinogen III methyltransferase / synthase: Dvina_03785.
7) Uroporphyrinogen III <=> Coproporphyrinogen III. Uroporphyrinogen III <=> Coproporphyrinogen III + 4 CO2 (R03197, EC 4.1.1.37). Catalysed by uroporphyrinogen decarboxylase: hemE (Dvina_09380).
8) Coproporphyrinogen III <=> Protoporphyrinogen IX. Coproporphyrinogen III + 2 S-Adenosyl-L-methionine <=> Protoporphyrinogen IX + 2 CO2 + 2 L-Methionine + 2 5'-Deoxyadenosine (R06895, EC 1.3.98.3). Catalysed by oxygen-independent coproporphyrinogen III oxidase: Dvina_42545.
9) Protoporphyrinogen IX <=> Protoporphyrin. Protoporphyrinogen IX + 3 Oxygen <=> Protoporphyrin + 3 Hydrogen peroxide (R03222, EC 1.3.3.4). Catalysed by protoporphyrinogen/coproporphyrinogen III oxidase: hemG (Dvina_09395).
10) Protoporphyrin <=> Heme. Protoporphyrin + Fe2+ <=> Heme + 2 H+ (R00310, EC 4.98.1.1). Catalysed by protoporphyrin/coproporphyrin ferrochelatase: Dvina_10555.

[Gluconeogenesis, oxaloacetate => fructose-6P (module M00003, complete in this genome)]
1) Oxaloacetate <=> Phosphoenolpyruvate. GTP + Oxaloacetate <=> GDP + Phosphoenolpyruvate + CO2 (R00431, EC 4.1.1.32). Catalysed by phosphoenolpyruvate carboxykinase (GTP): Dvina_04935. Alternatively: ITP + Oxaloacetate <=> IDP + Phosphoenolpyruvate + CO2 (R00726, EC 4.1.1.32). Catalysed by phosphoenolpyruvate carboxykinase (GTP): Dvina_04935.
2) Phosphoenolpyruvate <=> 2-Phospho-D-glycerate. Reaction R00658 (eno), as in step 9 of module M00001.
3) 2-Phospho-D-glycerate <=> 3-Phospho-D-glycerate. Reaction R01518 (Dvina_03630, Dvina_18045), as in step 8 of module M00001.
4) 3-Phospho-D-glycerate <=> 3-Phospho-D-glyceroyl phosphate. Reaction R01512 (Dvina_10090), as in step 7 of module M00001.
5) 3-Phospho-D-glyceroyl phosphate <=> D-Glyceraldehyde 3-phosphate. Reaction R01061 (gap), as in step 6 of module M00001.
6) D-Glyceraldehyde 3-phosphate <=> Glycerone phosphate. Reaction R01015 (Dvina_10095), as in step 5 of module M00001.
7) Glycerone phosphate + D-Glyceraldehyde 3-phosphate <=> D-Fructose 1,6-bisphosphate. Reaction R01068 (Dvina_10435, fbaA, Dvina_32270), as in step 4 of module M00001.
8) D-Fructose 1,6-bisphosphate <=> D-Fructose 6-phosphate. D-Fructose 1,6-bisphosphate + H2O <=> D-Fructose 6-phosphate + Orthophosphate (R00762, EC 3.1.3.11). Catalysed by fructose-1,6-bisphosphatase II: glpX (Dvina_04980).

[C5 isoprenoid biosynthesis, non-mevalonate pathway (module M00096, complete in this genome)]
1) D-Glyceraldehyde 3-phosphate + Pyruvate <=> 1-Deoxy-D-xylulose 5-phosphate. Pyruvate + D-Glyceraldehyde 3-phosphate <=> 1-Deoxy-D-xylulose 5-phosphate + CO2 (R05636, EC 2.2.1.7). Catalysed by 1-deoxy-D-xylulose-5-phosphate synthase: Dvina_09270.
2) 1-Deoxy-D-xylulose 5-phosphate <=> 2-C-Methyl-D-erythritol 4-phosphate. 2-C-Methyl-D-erythritol 4-phosphate + NADP+ <=> 1-Deoxy-D-xylulose 5-phosphate + NADPH + H+ (R05688, EC 1.1.1.267). Catalysed by 1-deoxy-D-xylulose-5-phosphate reductoisomerase: Dvina_08470.
3) 2-C-Methyl-D-erythritol 4-phosphate <=> 4-(Cytidine 5'-diphospho)-2-C-methyl-D-erythritol. 2-C-Methyl-D-erythritol 4-phosphate + CTP <=> 4-(Cytidine 5'-diphospho)-2-C-methyl-D-erythritol + Diphosphate (R05633, EC 2.7.7.60). Catalysed by 2-C-methyl-D-erythritol 4-phosphate cytidylyltransferase: Dvina_01275.
4) 4-(Cytidine 5'-diphospho)-2-C-methyl-D-erythritol <=> 2-Phospho-4-(cytidine 5'-diphospho)-2-C-methyl-D-erythritol. 4-(Cytidine 5'-diphospho)-2-C-methyl-D-erythritol + ATP <=> 2-Phospho-4-(cytidine 5'-diphospho)-2-C-methyl-D-erythritol + ADP (R05634, EC 2.7.1.148). Catalysed by 4-diphosphocytidyl-2-C-methyl-D-erythritol kinase: Dvina_04520.
5) 2-Phospho-4-(cytidine 5'-diphospho)-2-C-methyl-D-erythritol <=> 2-C-Methyl-D-erythritol 2,4-cyclodiphosphate. 2-Phospho-4-(cytidine 5'-diphospho)-2-C-methyl-D-erythritol <=> 2-C-Methyl-D-erythritol 2,4-cyclodiphosphate + CMP (R05637, EC 4.6.1.12). Catalysed by 2-C-methyl-D-erythritol 2,4-cyclodiphosphate synthase: Dvina_01285.
6) 2-C-Methyl-D-erythritol 2,4-cyclodiphosphate <=> 1-Hydroxy-2-methyl-2-butenyl 4-diphosphate. 2-C-Methyl-D-erythritol 2,4-cyclodiphosphate + 2 Reduced ferredoxin <=> 1-Hydroxy-2-methyl-2-butenyl 4-diphosphate + H2O + 2 Oxidized ferredoxin (R08689, EC 1.17.7.1). Catalysed by (E)-4-hydroxy-3-methylbut-2-enyl-diphosphate synthase: ispG (Dvina_08480). Alternatively: 1-Hydroxy-2-methyl-2-butenyl 4-diphosphate + H2O + Oxidized flavodoxin <=> 2-C-Methyl-D-erythritol 2,4-cyclodiphosphate + Reduced flavodoxin (R10859, EC 1.17.7.3). Catalysed by (E)-4-hydroxy-3-methylbut-2-enyl-diphosphate synthase: ispG.
7) 1-Hydroxy-2-methyl-2-butenyl 4-diphosphate <=> Isopentenyl diphosphate. 1-Hydroxy-2-methyl-2-butenyl 4-diphosphate + 2 Reduced ferredoxin + 2 H+ <=> Isopentenyl diphosphate + 2 Oxidized ferredoxin + H2O (R05884, EC 1.17.7.4). Catalysed by 4-hydroxy-3-methylbut-2-en-1-yl diphosphate reductase: Dvina_05030, Dvina_19270, ispH (Dvina_35870).
8) Isopentenyl diphosphate <=> Dimethylallyl diphosphate (R01123, EC 5.3.3.2). Catalysed by isopentenyl-diphosphate Delta-isomerase: idi (Dvina_53035).

[Heme biosynthesis, bacteria, glutamyl-tRNA => coproporphyrin III => heme (module M00926, complete in this genome)]
1) L-Glutamyl-tRNA(Glu) <=> (S)-4-Amino-5-oxopentanoate. Reaction R04109 (Dvina_03775), as in step 2 of module M00121.
2) (S)-4-Amino-5-oxopentanoate <=> 5-Aminolevulinate. Reaction R02272 (hemL, Dvina_05440, Dvina_39090, Dvina_44050), as in step 3 of module M00121.
3) 5-Aminolevulinate <=> Porphobilinogen. Reaction R00036 (hemB), as in step 4 of module M00121.
4) Porphobilinogen <=> Hydroxymethylbilane. Reaction R00084 (hemC), as in step 5 of module M00121.
5) Hydroxymethylbilane <=> Uroporphyrinogen III. Reaction R03165 (Dvina_49625, Dvina_03785), as in step 6 of module M00121.
6) Uroporphyrinogen III <=> Coproporphyrinogen III. Reaction R03197 (hemE), as in step 7 of module M00121.
7) Coproporphyrinogen III <=> Coproporphyrin III. Coproporphyrinogen III + 3 Oxygen <=> Coproporphyrin III + 3 Hydrogen peroxide (R04178, EC 1.3.3.15). Catalysed by protoporphyrinogen/coproporphyrinogen III oxidase: hemG.
8) Coproporphyrin III <=> Fe-coproporphyrin III. Fe-coproporphyrin III + 2 H+ <=> Coproporphyrin III + Fe2+ (R11329, EC 4.99.1.9). Catalysed by protoporphyrin/coproporphyrin ferrochelatase: Dvina_10555.
9) Fe-coproporphyrin III <=> Heme. Fe-coproporphyrin III + 2 Hydrogen peroxide <=> Heme + 2 CO2 + 4 H2O (R11522, EC 1.3.98.5). Catalysed by hydrogen peroxide-dependent heme synthase: Dvina_09400.

[Siroheme biosynthesis, glutamyl-tRNA => siroheme (module M00846, complete in this genome)]
1) L-Glutamyl-tRNA(Glu) <=> (S)-4-Amino-5-oxopentanoate. Reaction R04109 (Dvina_03775), as in step 2 of module M00121.
2) (S)-4-Amino-5-oxopentanoate <=> 5-Aminolevulinate. Reaction R02272 (hemL, Dvina_05440, Dvina_39090, Dvina_44050), as in step 3 of module M00121.
3) 5-Aminolevulinate <=> Porphobilinogen. Reaction R00036 (hemB), as in step 4 of module M00121.
4) Porphobilinogen <=> Hydroxymethylbilane. Reaction R00084 (hemC), as in step 5 of module M00121.
5) Hydroxymethylbilane <=> Uroporphyrinogen III. Reaction R03165 (Dvina_49625, Dvina_03785), as in step 6 of module M00121.
6) Uroporphyrinogen III <=> Precorrin 2. 2 S-Adenosyl-L-methionine + Uroporphyrinogen III <=> 2 S-Adenosyl-L-homocysteine + Precorrin 2 (R03194, EC 2.1.1.107). Catalysed by uroporphyrin-III C-methyltransferase / precorrin-2 dehydrogenase / sirohydrochlorin ferrochelatase: cobA (Dvina_46700); uroporphyrinogen III methyltransferase / synthase: Dvina_03785.
7) Precorrin 2 <=> Sirohydrochlorin. Precorrin 2 + NAD+ <=> Sirohydrochlorin + NADH + H+ (R03947, EC 1.3.1.76). Catalysed by uroporphyrin-III C-methyltransferase / precorrin-2 dehydrogenase / sirohydrochlorin ferrochelatase: cobA.
8) Sirohydrochlorin <=> Siroheme. Siroheme + 2 H+ <=> Fe2+ + Sirohydrochlorin (R02864, EC 4.99.1.4). Catalysed by uroporphyrin-III C-methyltransferase / precorrin-2 dehydrogenase / sirohydrochlorin ferrochelatase: cobA.

[PreQ1 biosynthesis, GTP => 7-Aminomethyl-7-deazaguanine (module M00988, complete in this genome)]
1) GTP <=> Formamidopyrimidine nucleoside triphosphate. GTP + H2O <=> Formamidopyrimidine nucleoside triphosphate (R00428, EC 3.5.4.16). Catalysed by GTP cyclohydrolase IA: folE (Dvina_03050).
2) Formamidopyrimidine nucleoside triphosphate <=> 2,5-Diaminopyrimidine nucleoside triphosphate. Formamidopyrimidine nucleoside triphosphate + H2O <=> 2,5-Diaminopyrimidine nucleoside triphosphate + Formate (R05046, EC 3.5.4.16). Catalysed by GTP cyclohydrolase IA: folE.
3) 2,5-Diaminopyrimidine nucleoside triphosphate <=> 2,5-Diamino-6-(5'-triphosphoryl-3',4'-trihydroxy-2'-oxopentyl)-amino-4-oxopyrimidine (R05048, EC 3.5.4.16). Catalysed by GTP cyclohydrolase IA: folE.
4) 2,5-Diamino-6-(5'-triphosphoryl-3',4'-trihydroxy-2'-oxopentyl)-amino-4-oxopyrimidine <=> 7,8-Dihydroneopterin 3'-triphosphate. 7,8-Dihydroneopterin 3'-triphosphate + H2O <=> 2,5-Diamino-6-(5'-triphosphoryl-3',4'-trihydroxy-2'-oxopentyl)-amino-4-oxopyrimidine (R04639, EC 3.5.4.16). Catalysed by GTP cyclohydrolase IA: folE.
5) 7,8-Dihydroneopterin 3'-triphosphate <=> 6-Carboxy-5,6,7,8-tetrahydropterin. 7,8-Dihydroneopterin 3'-triphosphate + H2O <=> 6-Carboxy-5,6,7,8-tetrahydropterin + Acetaldehyde + Triphosphate (R09959, EC 4.1.2.50). Catalysed by 6-pyruvoyltetrahydropterin/6-carboxytetrahydropterin synthase: queD (Dvina_01695), queD (Dvina_05485).
6) 6-Carboxy-5,6,7,8-tetrahydropterin <=> 7-Carboxy-7-carbaguanine. 6-Carboxy-5,6,7,8-tetrahydropterin <=> 7-Carboxy-7-carbaguanine + Ammonia (R10002, EC 4.3.99.3). Catalysed by 7-carboxy-7-deazaguanine synthase: queE (Dvina_01690), queE (Dvina_05490).
7) 7-Carboxy-7-carbaguanine <=> 7-Cyano-7-carbaguanine. 2 ATP + Ammonia + 7-Carboxy-7-carbaguanine <=> 2 AMP + 2 Diphosphate + 7-Cyano-7-carbaguanine (R09978, EC 6.3.4.20). Catalysed by 7-cyano-7-deazaguanine synthase: queC (Dvina_01685), queC (Dvina_05495).
8) 7-Cyano-7-carbaguanine <=> 7-Aminomethyl-7-carbaguanine. 7-Aminomethyl-7-carbaguanine + 2 NADP+ <=> 7-Cyano-7-carbaguanine + 2 NADPH + 2 H+ (R07605, EC 1.7.1.13). Catalysed by 7-cyano-7-deazaguanine reductase: queF (Dvina_05360).

[UDP-MurNAc biosynthesis, Fru-6P => UDP-MurNAc (module M00995, complete in this genome)]
1) D-Fructose 6-phosphate <=> D-Glucosamine 6-phosphate. L-Glutamine + D-Fructose 6-phosphate <=> L-Glutamate + D-Glucosamine 6-phosphate (R00768, EC 2.6.1.16). Catalysed by glutamine---fructose-6-phosphate transaminase (isomerizing): Dvina_06465, glmS (Dvina_49580).
2) D-Glucosamine 6-phosphate <=> alpha-D-Glucosamine 1-phosphate. alpha-D-Glucosamine 1-phosphate <=> D-Glucosamine 6-phosphate (R02060, EC 5.4.2.10). Catalysed by phosphoglucosamine mutase: Dvina_49590.
3) alpha-D-Glucosamine 1-phosphate <=> N-Acetyl-alpha-D-glucosamine 1-phosphate. Acetyl-CoA + alpha-D-Glucosamine 1-phosphate <=> CoA + N-Acetyl-alpha-D-glucosamine 1-phosphate (R05332, EC 2.3.1.157). Catalysed by bifunctional UDP-N-acetylglucosamine pyrophosphorylase / glucosamine-1-phosphate N-acetyltransferase: glmU (Dvina_04560).
4) N-Acetyl-alpha-D-glucosamine 1-phosphate <=> UDP-N-acetyl-alpha-D-glucosamine. UTP + N-Acetyl-alpha-D-glucosamine 1-phosphate <=> Diphosphate + UDP-N-acetyl-alpha-D-glucosamine (R00416, EC 2.7.7.23). Catalysed by bifunctional UDP-N-acetylglucosamine pyrophosphorylase / glucosamine-1-phosphate N-acetyltransferase: glmU.
5) UDP-N-acetyl-alpha-D-glucosamine <=> UDP-N-acetyl-3-(1-carboxyvinyl)-D-glucosamine. Phosphoenolpyruvate + UDP-N-acetyl-alpha-D-glucosamine <=> UDP-N-acetyl-3-(1-carboxyvinyl)-D-glucosamine + Orthophosphate (R00660, EC 2.5.1.7). Catalysed by UDP-N-acetylglucosamine 1-carboxyvinyltransferase: murA (Dvina_07390), murA (Dvina_44830).
6) UDP-N-acetyl-3-(1-carboxyvinyl)-D-glucosamine <=> UDP-N-acetylmuramate. UDP-N-acetylmuramate + NAD+ <=> UDP-N-acetyl-3-(1-carboxyvinyl)-D-glucosamine + NADH + H+ (R03191, EC 1.3.1.98). Catalysed by UDP-N-acetylmuramate dehydrogenase: Dvina_03580. Alternatively: UDP-N-acetylmuramate + NADP+ <=> UDP-N-acetyl-3-(1-carboxyvinyl)-D-glucosamine + NADPH + H+ (R03192, EC 1.3.1.98). Catalysed by UDP-N-acetylmuramate dehydrogenase: Dvina_03580.

[Ornithine biosynthesis, glutamate => ornithine (module M00028, complete in this genome)]
1) L-Glutamate <=> N-Acetyl-L-glutamate. Acetyl-CoA + L-Glutamate <=> CoA + N-Acetyl-L-glutamate (R00259, EC 2.3.1.1). Catalysed by amino-acid N-acetyltransferase: Dvina_49170; glutamate N-acetyltransferase / amino-acid N-acetyltransferase: argJ (Dvina_41865); N-acetylglutamate synthase: Dvina_05185.
2) N-Acetyl-L-glutamate <=> N-Acetyl-L-glutamate 5-phosphate. ATP + N-Acetyl-L-glutamate <=> ADP + N-Acetyl-L-glutamate 5-phosphate (R02649, EC 2.7.2.8). Catalysed by acetylglutamate kinase: argB (Dvina_41860).
3) N-Acetyl-L-glutamate 5-phosphate <=> N-Acetyl-L-glutamate 5-semialdehyde. N-Acetyl-L-glutamate 5-semialdehyde + Orthophosphate + NADP+ <=> N-Acetyl-L-glutamate 5-phosphate + NADPH + H+ (R03443, EC 1.2.1.38). Catalysed by N-acetyl-gamma-glutamyl-phosphate reductase: Dvina_41870.
4) N-Acetyl-L-glutamate 5-semialdehyde <=> N-Acetylornithine. N-Acetylornithine + 2-Oxoglutarate <=> N-Acetyl-L-glutamate 5-semialdehyde + L-Glutamate (R02283, EC 2.6.1.11). Catalysed by acetylornithine/N-succinyldiaminopimelate aminotransferase: Dvina_41855.
5) N-Acetylornithine <=> L-Ornithine. N-Acetylornithine + H2O <=> Acetate + L-Ornithine (R00669, EC 3.5.1.16). Catalysed by acetylornithine deacetylase: Dvina_12515. Alternatively: N-Acetylornithine + L-Glutamate <=> L-Ornithine + N-Acetyl-L-glutamate (R02282, EC 2.3.1.35). Catalysed by glutamate N-acetyltransferase / amino-acid N-acetyltransferase: argJ.

[Glyoxylate cycle (module M00012, complete in this genome)]
1) Acetyl-CoA + Oxaloacetate <=> Citrate. Reaction R00351 (Dvina_11520, Dvina_32965, Dvina_45870, Dvina_50605, Dvina_45875), as in step 1 of module M00009.
2) Citrate <=> cis-Aconitate. Reaction R01325 (Dvina_10360), as in step 2 of module M00009.
3) cis-Aconitate <=> Isocitrate. Reaction R01900 (Dvina_10360), as in step 2 of module M00009.
4) Isocitrate <=> Glyoxylate. Isocitrate <=> Succinate + Glyoxylate (R00479, EC 4.1.3.1). Catalysed by isocitrate/methylisocitrate lyase: aceA (Dvina_28195).
5) Acetyl-CoA + Glyoxylate <=> (S)-Malate. (S)-Malate + CoA <=> Acetyl-CoA + H2O + Glyoxylate (R00472, EC 2.3.3.9). Catalysed by malate synthase: aceB (Dvina_11865), aceB (Dvina_28190).
6) (S)-Malate <=> Oxaloacetate. Reaction R00342 (Dvina_27905), as in step 10 of module M00009.

[Lycopene biosynthesis, geranylgeranyl-PP => lycopene (module M00097, complete in this genome)]
1) Geranylgeranyl diphosphate <=> Prephytoene diphosphate. 2 Geranylgeranyl diphosphate <=> Diphosphate + Prephytoene diphosphate (R02065, EC 2.5.1.32). Catalysed by 15-cis-phytoene synthase: Dvina_53025.
2) Prephytoene diphosphate <=> 15-cis-Phytoene. Prephytoene diphosphate <=> Diphosphate + 15-cis-Phytoene (R04218, EC 2.5.1.32). Catalysed by 15-cis-phytoene synthase: Dvina_53025.
3) 15-cis-Phytoene <=> 15,9'-dicis-Phytofluene. Reaction R09653. No gene is listed for this step.
4) 15,9'-dicis-Phytofluene <=> 9,15,9'-tricis-zeta-Carotene. Reaction R09654. No gene is listed for this step.
5) 9,15,9'-tricis-zeta-Carotene <=> 9,9'-dicis-zeta-Carotene. Reaction R09655. No gene is listed for this step.
6) 9,9'-dicis-zeta-Carotene <=> 7,9,9'-tricis-Neurosporene. Reaction R09656. No gene is listed for this step.
7) 7,9,9'-tricis-Neurosporene <=> 7,9,7',9'-tetracis-Lycopene. Reaction R09658. No gene is listed for this step.
8) 7,9,7',9'-tetracis-Lycopene <=> Lycopene. Reaction R07512. No gene is listed for this step.
9) From the product of step 2: 15-cis-Phytoene <=> all-trans-Phytofluene. 15-cis-Phytoene + Acceptor <=> all-trans-Phytofluene + Reduced acceptor (R09692, EC 1.3.99.28, 1.3.99.29, 1.3.99.31). Catalysed by phytoene desaturase: crtI (Dvina_53030).
10) all-trans-Phytofluene <=> all-trans-zeta-Carotene. all-trans-Phytofluene + Acceptor <=> all-trans-zeta-Carotene + Reduced acceptor (R04787, EC 1.3.99.28, 1.3.99.29, 1.3.99.31). Catalysed by phytoene desaturase: crtI.
11) all-trans-zeta-Carotene <=> all-trans-Neurosporene. all-trans-zeta-Carotene + Reduced acceptor + Oxygen <=> all-trans-Neurosporene + 2 H2O + Acceptor (R04798, EC 1.3.99.26, 1.3.99.28, 1.3.99.31). Catalysed by phytoene desaturase: crtI.
12) all-trans-Neurosporene <=> Lycopene. all-trans-Neurosporene + Reduced acceptor + Oxygen <=> Lycopene + Acceptor + 2 H2O (R04800, EC 1.3.99.26, 1.3.99.31). Catalysed by phytoene desaturase: crtI.

[Purine degradation, xanthine => urea (module M00546, complete in this genome)]
1) Xanthine <=> Urate. Xanthine + NAD+ + H2O <=> Urate + NADH + H+ (R02103, EC 1.17.1.4). Catalysed by xanthine dehydrogenase YagR molybdenum-binding subunit: Dvina_43010; xanthine dehydrogenase YagS FAD-binding subunit: Dvina_43005; xanthine dehydrogenase YagT iron-sulfur-binding subunit: Dvina_43000.
2) Urate <=> 5-Hydroxyisourate. Urate + Oxygen + H2O <=> 5-Hydroxyisourate + Hydrogen peroxide (R02106, EC 1.7.3.3). Catalysed by urate oxidase: pucL (Dvina_12145).
3) 5-Hydroxyisourate <=> 5-Hydroxy-2-oxo-4-ureido-2,5-dihydro-1H-imidazole-5-carboxylate. 5-Hydroxyisourate + H2O <=> 5-Hydroxy-2-oxo-4-ureido-2,5-dihydro-1H-imidazole-5-carboxylate (R06601, EC 3.5.2.17). Catalysed by 5-hydroxyisourate hydrolase: uraH (Dvina_12140).
4) 5-Hydroxy-2-oxo-4-ureido-2,5-dihydro-1H-imidazole-5-carboxylate <=> (S)-Allantoin. 5-Hydroxy-2-oxo-4-ureido-2,5-dihydro-1H-imidazole-5-carboxylate <=> (S)-Allantoin + CO2 (R06604, EC 4.1.1.97). Catalysed by 2-oxo-4-hydroxy-4-carboxy-5-ureidoimidazoline decarboxylase: uraD (Dvina_12135).
5) (S)-Allantoin <=> Allantoate. (S)-Allantoin + H2O <=> Allantoate (R02425, EC 3.5.2.5). Catalysed by allantoinase: allB (Dvina_12175).
6) Allantoate <=> Urea. Allantoate + H2O <=> (S)-Ureidoglycolate + Urea (R02422, EC 3.5.3.4). Catalysed by allantoicase: alc (Dvina_12180).

[Adenine ribonucleotide degradation, AMP => Urate (module M00958, complete in this genome)]
1) AMP <=> IMP. Reaction R00181. No gene is listed for this step.
2) IMP <=> Inosine. IMP + H2O <=> Inosine + Orthophosphate (R01126, EC 3.1.3.5). Catalysed by 5'-nucleotidase: Dvina_06660; 5'-nucleotidase: Dvina_10560; 5'/3'-nucleotidase: Dvina_07130, Dvina_08915.
3) From the substrate of step 1: AMP <=> Adenosine. AMP + H2O <=> Adenosine + Orthophosphate (R00183, EC 3.1.3.5). Catalysed by 5'-nucleotidase: Dvina_06660; 5'-nucleotidase: Dvina_10560; 5'/3'-nucleotidase: Dvina_07130, Dvina_08915.
4) Adenosine <=> Inosine. Adenosine + H2O <=> Inosine + Ammonia (R01560, EC 3.5.4.4). Catalysed by adenosine deaminase: Dvina_04705, add (Dvina_16975).
5) Inosine <=> Hypoxanthine. Inosine + Orthophosphate <=> Hypoxanthine + alpha-D-Ribose 1-phosphate (R01863, EC 2.4.2.1). Catalysed by purine-nucleoside phosphorylase: deoD (Dvina_50880).
6) Hypoxanthine <=> Xanthine. Hypoxanthine + NAD+ + H2O <=> Xanthine + NADH + H+ (R01768, EC 1.17.1.4). Catalysed by xanthine dehydrogenase YagR molybdenum-binding subunit: Dvina_43010; xanthine dehydrogenase YagS FAD-binding subunit: Dvina_43005; xanthine dehydrogenase YagT iron-sulfur-binding subunit: Dvina_43000.
7) Xanthine <=> Urate. Reaction R02103 (Dvina_43010, Dvina_43005, Dvina_43000), as in step 1 of module M00546.

[Menaquinone biosynthesis, futalosine pathway (module M00930, complete in this genome)]
1) Chorismate <=> 3-[(1-Carboxyvinyl)oxy]benzoate. Chorismate <=> 3-[(1-Carboxyvinyl)oxy]benzoate + H2O (R10666, EC 4.2.1.151). Catalysed by chorismate dehydratase: Dvina_00820, Dvina_31245.
2) 3-[(1-Carboxyvinyl)oxy]benzoate <=> 6-Amino-6-deoxyfutalosine. S-Adenosyl-L-methionine + 3-[(1-Carboxyvinyl)oxy]benzoate + H2O <=> 6-Amino-6-deoxyfutalosine + L-Methionine + HCO3- (R10667, EC 2.5.1.120). Catalysed by aminodeoxyfutalosine synthase: mqnE (Dvina_00765), mqnE (Dvina_31160).
3) 6-Amino-6-deoxyfutalosine <=> Futalosine. 6-Amino-6-deoxyfutalosine + H2O <=> Futalosine + Ammonia (R10695, EC 3.5.4.40). Catalysed by aminodeoxyfutalosine deaminase: Dvina_36360.
4) Futalosine <=> Dehypoxanthine futalosine. Futalosine + H2O <=> Dehypoxanthine futalosine + Hypoxanthine (R08587, EC 3.2.2.26). Catalysed by futalosine hydrolase: Dvina_31125, Dvina_50640.
5) Dehypoxanthine futalosine <=> Cyclic dehypoxanthine futalosine. Dehypoxanthine futalosine + S-Adenosyl-L-methionine <=> Cyclic dehypoxanthine futalosine + 5'-Deoxyadenosine + L-Methionine (R08588, EC 1.21.98.1). Catalysed by cyclic dehypoxanthinyl futalosine synthase: mqnC (Dvina_00870), mqnC (Dvina_31250).
6) Cyclic dehypoxanthine futalosine <=> 1,4-Dihydroxy-6-naphthoate. Cyclic dehypoxanthine futalosine <=> 1,4-Dihydroxy-6-naphthoate + Glycerone (R08589, EC 4.1.99.29). Catalysed by 5,8-dihydroxy-2-naphthoate synthase: Dvina_31170, Dvina_50635.

[Ornithine-ammonia cycle (module M00978, complete in this genome)]
1) Ammonia <=> L-Glutamine. ATP + L-Glutamate + Ammonia <=> ADP + Orthophosphate + L-Glutamine (R00253, EC 6.3.1.2). Catalysed by glutamine synthetase: Dvina_08535, glnA (Dvina_44930), glnA (Dvina_44945).
2) L-Glutamine <=> Carbamoyl phosphate. 2 ATP + L-Glutamine + HCO3- + H2O <=> 2 ADP + Orthophosphate + L-Glutamate + Carbamoyl phosphate (R00575, EC 6.3.5.5). Catalysed by carbamoyl-phosphate synthase large subunit: carB (Dvina_42075); carbamoyl-phosphate synthase small subunit: carA (Dvina_42080).
3) Carbamoyl phosphate <=> L-Citrulline. Carbamoyl phosphate + L-Ornithine <=> Orthophosphate + L-Citrulline (R01398, EC 2.1.3.3). Catalysed by ornithine carbamoyltransferase: argF (Dvina_41850).
4) L-Citrulline <=> N-(L-Arginino)succinate. ATP + L-Citrulline + L-Aspartate <=> AMP + Diphosphate + N-(L-Arginino)succinate (R01954, EC 6.3.4.5). Catalysed by argininosuccinate synthase: argG (Dvina_10015).
5) N-(L-Arginino)succinate <=> L-Arginine. N-(L-Arginino)succinate <=> Fumarate + L-Arginine (R01086, EC 4.3.2.1). Catalysed by argininosuccinate lyase: Dvina_37650, argH (Dvina_41840).
6) L-Arginine <=> CO2 + Ammonia. L-Arginine + 2 H2O <=> L-Ornithine + CO2 + 2 Ammonia (R13308, EC 3.5.3.27). Catalysed by arginine dihydrolase: Dvina_00565, Dvina_45590.

[Pyrimidine ribonucleotide biosynthesis, UMP => UDP/UTP,CDP/CTP (module M00052, complete in this genome)]
1) UMP <=> UDP. ATP + UMP <=> ADP + UDP (R00158, EC 2.7.4.22). Catalysed by uridylate kinase: Dvina_08420.
2) UDP <=> UTP. ATP + UDP <=> ADP + UTP (R00156, EC 2.7.4.6). Catalysed by nucleoside-diphosphate kinase: Dvina_50015.
3) UTP <=> CTP. ATP + UTP + Ammonia <=> ADP + Orthophosphate + CTP (R00571, EC 6.3.4.2). Catalysed by CTP synthase: Dvina_41525. Alternatively: ATP + UTP + L-Glutamine + H2O <=> ADP + Orthophosphate + CTP + L-Glutamate (R00573, EC 6.3.4.2). Catalysed by CTP synthase: Dvina_41525.
4) CTP <=> CDP. ATP + CDP <=> ADP + CTP (R00570, EC 2.7.4.6). Catalysed by nucleoside-diphosphate kinase: Dvina_50015.

[Glucuronate degradation, glucuronate => pyruvate + glyceraldehyde-3P (module M00061, complete in this genome)]
1) D-Glucuronate <=> D-Fructuronate (R01482, EC 5.3.1.12). Catalysed by glucuronate isomerase: uxaC (Dvina_40015).
2) D-Fructuronate <=> D-Mannonate. D-Mannonate + NAD+ <=> D-Fructuronate + NADH + H+ (R02454, EC 1.1.1.57). Catalysed by fructuronate reductase: Dvina_40025.
3) D-Mannonate <=> 2-Dehydro-3-deoxy-D-gluconate. D-Mannonate <=> 2-Dehydro-3-deoxy-D-gluconate + H2O (R05606, EC 4.2.1.8). Catalysed by mannonate dehydratase: Dvina_24940, Dvina_28925.
4) 2-Dehydro-3-deoxy-D-gluconate <=> 2-Dehydro-3-deoxy-6-phospho-D-gluconate. ATP + 2-Dehydro-3-deoxy-D-gluconate <=> ADP + 2-Dehydro-3-deoxy-6-phospho-D-gluconate (R01541, EC 2.7.1.45). Catalysed by 2-dehydro-3-deoxygluconokinase: Dvina_40540.
5) 2-Dehydro-3-deoxy-6-phospho-D-gluconate <=> Pyruvate + D-Glyceraldehyde 3-phosphate. 2-Dehydro-3-deoxy-6-phospho-D-gluconate <=> D-Glyceraldehyde 3-phosphate + Pyruvate (R05605, EC 4.1.2.14). Catalysed by 2-dehydro-3-deoxyphosphogluconate aldolase / (4S)-4-hydroxy-2-oxoglutarate aldolase: eda (Dvina_40545).

[NAD biosynthesis, aspartate => quinolinate => NAD (module M00115, complete in this genome)]
1) L-Aspartate <=> Iminoaspartate. L-Aspartate + Oxygen <=> Iminoaspartate + Hydrogen peroxide (R00481, EC 1.4.3.16). Catalysed by L-aspartate oxidase: Dvina_01165.
2) Iminoaspartate <=> Quinolinate. Quinolinate + 2 H2O + Orthophosphate <=> Iminoaspartate + Glycerone phosphate (R04292, EC 2.5.1.72). Catalysed by quinolinate synthase: nadA (Dvina_44825).
3) Quinolinate <=> Nicotinate D-ribonucleotide. Nicotinate D-ribonucleotide + Diphosphate + CO2 <=> Quinolinate + 5-Phospho-alpha-D-ribose 1-diphosphate (R03348, EC 2.4.2.19). Catalysed by nicotinate-nucleotide pyrophosphorylase (carboxylating): nadC (Dvina_01170).
4) Nicotinate D-ribonucleotide <=> Deamino-NAD+. ATP + Nicotinate D-ribonucleotide <=> Diphosphate + Deamino-NAD+ (R03005, EC 2.7.7.1, 2.7.7.18). Catalysed by nicotinate-nucleotide adenylyltransferase: Dvina_47645; HTH-type transcriptional regulator, transcriptional repressor of NAD biosynthesis genes: Dvina_26440, Dvina_42565.
5) Deamino-NAD+ <=> NAD+. ATP + Deamino-NAD+ + L-Glutamine + H2O <=> AMP + Diphosphate + NAD+ + L-Glutamate (R00257, EC 6.3.5.1). Catalysed by NAD+ synthase (glutamine-hydrolysing): Dvina_43525.

[Pantothenate biosynthesis, valine/L-aspartate => pantothenate (module M00119, complete in this genome)]
1) L-Valine <=> 3-Methyl-2-oxobutanoic acid. Reaction R01214 (Dvina_07935, Dvina_46435, Dvina_50490), as in step 5 of module M00019.
2) 3-Methyl-2-oxobutanoic acid <=> 2-Dehydropantoate. 5,10-Methylenetetrahydrofolate + 3-Methyl-2-oxobutanoic acid + H2O <=> Tetrahydrofolate + 2-Dehydropantoate (R01226, EC 2.1.2.11). Catalysed by 3-methyl-2-oxobutanoate hydroxymethyltransferase: panB (Dvina_44935).
3) 2-Dehydropantoate <=> (R)-Pantoate. (R)-Pantoate + NADP+ <=> 2-Dehydropantoate + NADPH + H+ (R02472, EC 1.1.1.169). Catalysed by 2-dehydropantoate 2-reductase: Dvina_18460, Dvina_37040.
4) New starting compound: L-Aspartate <=> beta-Alanine. L-Aspartate <=> beta-Alanine + CO2 (R00489, EC 4.1.1.11, 4.1.1.15). Catalysed by aspartate 1-decarboxylase: Dvina_01150; glutamate decarboxylase: Dvina_16080.
